L-leucine degradation III in an organism or community that the file does not name
Subsystem of filtered-Reactions.tbl (DriesClose/Validation-PaRMMoSaHN), a genome-scale metabolic model of an organism or community that the file does not name. It holds 20 reactions and 6 genes.

reaction | equation | compartment | EC | gene rule | PMID
Ethanol:NAD+ oxidoreductase | NAD + Ethanol ⇌ H+ + NADH + Acetaldehyde | cytosol | 1.1.1.1 | KDHFCO_12640 | -
Glycerol:NAD+ oxidoreductase | NAD + Glycerol ⇌ H+ + NADH + D-Glyceraldehyde | cytosol | 1.1.1.1 | KDHFCO_01455 or KDHFCO_01865 or KDHFCO_06540 or KDHFCO_10675 or KDHFCO_12640 | -
L-Leucine:2-oxoglutarate aminotransferase | 2-Oxoglutarate + L-Leucine ⇌ L-Glutamate + 4MOP | cytosol | 2.6.1.42 | KDHFCO_06155 | -
L-Valine:2-oxoglutarate aminotransferase | 2-Oxoglutarate + L-Valine ⇌ L-Glutamate + 3-Methyl-2-oxobutanoate | cytosol | 2.6.1.42 | KDHFCO_06155 | -
L-Isoleucine:2-oxoglutarate aminotransferase | 2-Oxoglutarate + L-Isoleucine ⇌ L-Glutamate + 3MOP | cytosol | 2.6.1.42 | KDHFCO_06155 | -
Retinol:NAD+ oxidoreductase | NAD + Retinol ⇌ H+ + NADH + Retinal | cytosol | 1.1.1.1 | KDHFCO_12640 | -
Propane-1,3-diol:NAD+ 1-oxidoreductase | H+ + NADH + Propanal ⇌ NAD + Optal | cytosol | 1.1.1.1 | KDHFCO_12640 | -
Phenylethylalcohol:NAD+ oxidoreductase | NAD + 2-phenylethanol ⇌ H+ + NADH + alpha-Tolualdehyde | cytosol | 1.1.1.1 | KDHFCO_12640 | -
4-Hydroxyphenylethanol:NAD+ oxidoreductase | NAD + Tyrosol ⇌ H+ + NADH + 4-Hydroxyphenylacetaldehyde | cytosol | 1.1.1.1 | KDHFCO_12640 | -
rxn03282 | NAD + 5beta-Cholestane-3alpha,7alpha,26-triol ⇌ H+ + NADH + 3alpha,7alpha-Dihydroxy-5beta-cholestan-26-al | cytosol | 1.1.1.1 | KDHFCO_12640 | -
3,4-Dihydroxyphenylethyleneglycol:NAD+ oxidoreductase | NAD + 3,4-Dihydroxyphenylethyleneglycol ⇌ H+ + NADH + 3,4-Dihydroxymandelaldehyde | cytosol | 1.1.1.1 | KDHFCO_12640 | -
3-Methylbutanol:NAD(P) oxidoreductase | NAD + Isoamyl alcohol ⇌ H+ + NADH + 3-Methylbutanal | cytosol | 1.1.1.1 | KDHFCO_12640 | -
1-hydroxymethylnaphthalene:NAD+ oxidoreductase | NAD + 1-Naphthalenemethanol ⇌ H+ + NADH + 1-Naphthaldehyde | cytosol | 1.1.1.1 | KDHFCO_12640 | -
(2-naphthyl)methanol:NAD+ oxidoreductase | NAD + (2-Naphthyl)methanol ⇌ H+ + NADH + 2-Naphthaldehyde | cytosol | 1.1.1.1 | KDHFCO_12640 | -
Trichloroethanol:NAD+ oxidoreductase | H+ + NADH + Chloral hydrate → H2O + NAD + Trichloroethanol | cytosol | 1.1.1.1 | KDHFCO_12640 | -
alcophosphamide:NAD+ oxidoreductase | H+ + NADH + Aldophosphamide ⇌ NAD + Alcophosphamide | cytosol | 1.1.1.1 | KDHFCO_12640 | -
2-phenyl-1,3-propanediol monocarbamate:NAD+ oxidoreductase | NAD + 2-Phenyl-1,3-propanediol monocarbamate ⇌ H+ + NADH + 3-Carbamoyl-2-phenylpropionaldehyde | cytosol | 1.1.1.1 | KDHFCO_12640 | -
4-hydroxy-5-phenyltetrahydro-1,3-oxazin-2-one:NAD+ oxidoreductase | NAD + 4-Hydroxy-5-phenyltetrahydro-1,3-oxazin-2-one ⇌ H+ + NADH + 5-Phenyl-1,3-oxazinane-2,4-dione | cytosol | 1.1.1.1 | KDHFCO_12640 | -
trans-3-Chloro-2-propene-1-ol:NAD+ oxidoreductase | NAD + trans-3-Chloro-2-propene-1-ol ⇌ H+ + NADH + 3-Chloroallyl aldehyde | cytosol | 1.1.1.1 | KDHFCO_12640 | -
cis-3-Chloro-2-propene-1-ol:NAD+ oxidoreductase | NAD + cis-3-Chloro-2-propene-1-ol ⇌ H+ + NADH + cis-3-Chloroallyl aldehyde | cytosol | 1.1.1.1 | KDHFCO_12640 | -